Glycolysis / Gluconeogenesis in Synechocystis sp. PCC 6803
Subsystem of Synechocystis_6803 (krotlkpt/syn-growth-fit), a genome-scale metabolic model of Synechocystis sp. PCC 6803. It holds 16 reactions and 26 genes.
The model file names no subsystems; reactions are grouped by the subsystem or pathway that their identifiers have in BiGG, VMH, KEGG or MetaCyc, so a group may be only a fragment of its pathway.

- D-Glucose 6-phosphate <=> D-Fructose 6-phosphate in the cytosol. Glucose-6-phosphate isomerase (EC 5.3.1.9), encoded by slr1349. KEGG R00771; MetaNetX MNXR191975.
- ATP + D-Fructose 6-phosphate => ADP + D-Fructose 1,6-bisphosphate + H+ in the cytosol. Phosphofructokinase (EC 2.7.1.11), encoded by sll1196 or sll0745. KEGG R00756; MetaNetX MNXR145952.
- D-Fructose 1,6-bisphosphate + H2O => D-Fructose 6-phosphate + Orthophosphate in the cytosol. Fructose-bisphosphatase (EC 3.1.3.11), encoded by slr2094 or slr0952. KEGG R00762; MetaNetX MNXR147046.
- D-Fructose 1,6-bisphosphate <=> Glycerone phosphate + D-Glyceraldehyde 3-phosphate in the cytosol. Fructose-bisphosphate aldolase (EC 4.1.2.13), encoded by sll0018 or slr0943. KEGG R01068; MetaNetX MNXR153517, MNXR153519.
- D-Glyceraldehyde 3-phosphate <=> Glycerone phosphate in the cytosol. Triose-phosphate isomerase (EC 5.3.1.1), encoded by slr0783. KEGG R01015; MetaNetX MNXR146573, MNXR146574.
- D-Glyceraldehyde 3-phosphate + Orthophosphate + NAD+ => 3-Phospho-D-glyceroyl phosphate + NADH + H+ in the cytosol. Glyceraldehyde-3-phosphate dehydrogenase (EC 1.2.1.12), encoded by slr0884. KEGG R01061; MetaNetX MNXR144947, MNXR191943.
- 3-Phospho-D-glyceroyl phosphate + NADPH + H+ => D-Glyceraldehyde 3-phosphate + Orthophosphate + NADP+ in the cytosol. Glyceraldehyde-3-phosphate dehydrogenase (NAD(P)+) (phosphorylating) (EC 1.2.1.59), encoded by sll1342. KEGG R01063; MetaNetX MNXR144949, MNXR191945.
- ATP + 3-Phospho-D-glycerate <=> ADP + 3-Phospho-D-glyceroyl phosphate in the cytosol. Phosphoglycerate kinase (EC 2.7.2.3), encoded by slr0394. KEGG R01512; MetaNetX MNXR191159.
- 2-Phospho-D-glycerate <=> 3-Phospho-D-glycerate in the cytosol. Phosphoglycerate mutase (EC 5.4.2.12), encoded by slr1945 or slr1124 or sll0395 or slr1748. KEGG R01518; MetaNetX MNXR102547.
- 2-Phospho-D-glycerate <=> Phosphoenolpyruvate + H2O in the cytosol. Enolase (EC 4.2.1.11), encoded by slr0752. KEGG R00658; MetaNetX MNXR97932.
- ADP + Phosphoenolpyruvate + H+ => ATP + Pyruvate in the cytosol. Pyruvate kinase (EC 2.7.1.40), encoded by sll0587 or sll1275. KEGG R00200; MetaNetX MNXR103371.
- Pyruvate + CoA + NAD+ => Acetyl-CoA + CO2 + NADH in the cytosol. Pyruvate dehydrogenase (EC 2.3.1.12), encoded by sll1841 and slr1096 and sll1721 and slr1934. KEGG R00209; MetaNetX MNXR188625.
- ATP + Pyruvate + H2O => AMP + Phosphoenolpyruvate + Orthophosphate + 2 H+ in the cytosol. Phosphoenolpyruvate synthase (EC 2.7.9.2), encoded by slr0301. KEGG R00199; MetaNetX MNXR103140.
- 2 Oxidized ferredoxin + Pyruvate + CoA => 2 Reduced ferredoxin + Acetyl-CoA + CO2 + H+ in the cytosol. Pyruvate-ferredoxin oxidoreductase (EC 1.2.7.1), encoded by sll0741. KEGG R01196; MetaNetX MNXR188684.
- Acetaldehyde + NADPH + H+ => Ethanol + NADP+ in the cytosol. Alcohol dehydrogenase (ethanol, NADP) (EC 1.1.1.2), encoded by slr0942. KEGG R00746; MetaNetX MNXR95726.
- ATP + D-Glucose 1-phosphate + H+ => Diphosphate + ADP-glucose in the cytosol. Glucose-1-phosphate adenylyltransferase (EC 2.7.7.27), encoded by slr1176. KEGG R00948; MetaNetX MNXR145051, MNXR145050.

Genes: slr1349, slr2094, slr0952, sll1196, sll0745, sll0018, slr0943, slr0783, sll1342, slr0884, slr0394, slr1945, slr1124, sll0395, slr1748, slr0752, sll0587, sll1275, sll1841, slr1096, sll1721, slr1934, slr0942, slr0301, sll0741, slr1176